One subsystem of filtered-Reactions.tbl (DriesClose/Validation-PaRMMoSaHN), a genome-scale metabolic model of an organism or community that the file does not name: 7 reactions and 7 genes.

reaction | equation | compartment | EC | gene rule | PMID
L-Cysteine hydrogen-sulfide-lyase (deaminating; pyruvate-forming) | H2O + L-Cysteine → H+ + Pyruvate + NH3 + H2S | cytosol | 4.4.1.1, 4.2.1.15 | HFBJIN_01355 or HFBJIN_01360 or HFBJIN_03310 or HFBJIN_03375 or HFBJIN_03410 or HFBJIN_04290 or HFBJIN_18215 | -
L-Cystine L-Cysteine-lyase (deaminating) | H2O + L-Cystine ⇌ Pyruvate + NH3 + Thiocysteine | cytosol | 4.4.1.1, 4.2.1.15 | HFBJIN_01355 or HFBJIN_01360 or HFBJIN_03310 or HFBJIN_03375 or HFBJIN_03410 or HFBJIN_04290 or HFBJIN_18215 | -
Cystathionine L-homocysteine-lyase (deaminating) | H2O + Cystathionine → Pyruvate + NH3 + Homocysteine | cytosol | 4.4.1.13, 4.4.1.6, 4.4.1.8 | HFBJIN_01355 or HFBJIN_03310 or HFBJIN_03375 or HFBJIN_03410 or HFBJIN_04290 or HFBJIN_18215 | -
Selenocystathionine L-homocysteine-lyase (deaminating) | H2O + Selenocystathionine → Pyruvate + NH3 + Selenohomocysteine | cytosol | 4.4.1.13, 4.4.1.6, 4.4.1.8 | HFBJIN_01355 or HFBJIN_03310 or HFBJIN_03375 or HFBJIN_03410 or HFBJIN_04290 or HFBJIN_18215 | -
S-Alkyl-L-cysteine alkylthiol-lyase (deaminating) | H2O + H+ + S-Alkyl-L-cysteine → Pyruvate + NH3 + Alkyl thiol | cytosol | 4.4.1.13, 4.4.1.6, 4.4.1.8 | HFBJIN_01355 or HFBJIN_03310 or HFBJIN_03375 or HFBJIN_03410 or HFBJIN_04290 or HFBJIN_18215 | -
RS-CH2-CH(NH3+)COO- thiol-lyase (deaminating) | H2O + H+ + S-Aryl-L-cysteine → Pyruvate + NH3 + RSH | cytosol | 4.4.1.13, 4.4.1.6, 4.4.1.8 | HFBJIN_01355 or HFBJIN_03310 or HFBJIN_03375 or HFBJIN_03410 or HFBJIN_04290 or HFBJIN_18215 | -
L-cystathionine L-homocysteine-lyase (deaminating; pyruvate-forming) | H2O + (2R)-2-azaniumyl-4-{[(2R)-2-azaniumyl-2-carboxylatoethyl]sulfanyl}butanoate → Pyruvate + NH3 + Homocysteine | cytosol | 4.4.1.13, 4.4.1.6, 4.4.1.8 | HFBJIN_01355 or HFBJIN_03310 or HFBJIN_03375 or HFBJIN_03410 or HFBJIN_04290 or HFBJIN_18215 | -

Genes: HFBJIN_01355, HFBJIN_01360, HFBJIN_03310, HFBJIN_03375, HFBJIN_03410, HFBJIN_04290, HFBJIN_18215

Subsystem: glucosinolate biosynthesis from homomethionine